Beta oxidation of unsaturated fatty acids (n-9) (mitochondrial) in Homo sapiens
Subsystem of ecModel (SysBioChalmers/EnzymeConstrained_humanModels), a genome-scale metabolic model of Homo sapiens. It holds 22 reactions and 13 genes.
The model file names no subsystems; reactions are grouped by the subsystem or pathway that their identifiers have in BiGG, VMH, KEGG or MetaCyc, so a group may be only a fragment of its pathway.

- (13Z)-docosenoyl-CoA + FAD -> pmet_HMR_3218 in the mitochondria. (arm), encoded by ACADVL or ACADL or ACADM or ACAD9.
- H2O + trans,cis-2,13-docosadienoyl-CoA -> pmet_HMR_3219 in the mitochondria. (arm), encoded by HADHA or ECHS1.
- 3(S)-hydroxy-13-cis-docosenoyl-CoA + NAD+ -> pmet_HMR_3220 in the mitochondria. (arm), encoded by HSD17B10 or HADHA or HADH.
- 3-oxo-13cis-docosenoyl-CoA + CoA -> pmet_HMR_3221 in the mitochondria. (arm), encoded by HADHA or HADHB or ACAA2.
- (11Z)-eicosenoyl-CoA + FAD -> pmet_HMR_3222 in the mitochondria. (arm), encoded by ACADVL or ACADL or ACADM or ACAD9.
- H2O + trans,cis-2,11-eicosadienoyl-CoA -> pmet_HMR_3223 in the mitochondria. (arm), encoded by HADHA or ECHS1.
- 3(S)-hydroxy-11-cis-eicosenoyl-CoA + NAD+ -> pmet_HMR_3224 in the mitochondria. (arm), encoded by HSD17B10 or HADHA or HADH.
- 3-oxo-11-cis-eicosenoyl-CoA + CoA -> pmet_HMR_3225 in the mitochondria. (arm), encoded by HADHA or HADHB or ACAA2.
- FAD + oleoyl-CoA -> pmet_HMR_3226 in the mitochondria. (arm), encoded by ACADVL or ACADL or ACADM or ACAD9.
- H2O + trans,cis-octadeca-2,9-dienoyl-CoA -> pmet_HMR_3227 in the mitochondria. (arm), encoded by HADHA or ECHS1.
- (S)-3-hydroxyoleyleoyl-CoA + NAD+ -> pmet_HMR_3228 in the mitochondria. (arm), encoded by HSD17B10 or HADHA or HADH.
- 3-oxooleoyl-CoA + CoA -> pmet_HMR_3229 in the mitochondria. (arm), encoded by HADHA or HADHB or ACAA2.
- 7-hexadecenoyl-CoA + FAD -> pmet_HMR_3230 in the mitochondria. (arm), encoded by ACADVL or ACADL or ACADM or ACAD9.
- H2O + trans,cis-hexadeca-2,7-dienoyl-CoA -> pmet_HMR_3231 in the mitochondria. (arm), encoded by HADHA or ECHS1.
- (S)-3-hydroxy-7-hexadecenoyl-CoA + NAD+ -> pmet_HMR_3232 in the mitochondria. (arm), encoded by HSD17B10 or HADHA or HADH.
- 3-oxo-7-hexadecenoyl-CoA + CoA -> pmet_HMR_3233 in the mitochondria. (arm), encoded by HADHA or HADHB or ACAA2.
- 5-tetradecenoyl-CoA + FAD -> pmet_HMR_3234 in the mitochondria. (arm), encoded by ACADVL or ACADL or ACADM or ACAD9.
- H2O + trans,cis-myristo-2,5-dienoyl-CoA -> pmet_HMR_3235 in the mitochondria. (arm), encoded by HADHA or ECHS1.
- cis-(3S)-hydroxytetradec-5-enoyl-CoA + NAD+ -> pmet_HMR_3236 in the mitochondria. (arm), encoded by HSD17B10 or HADHA or HADH.
- 3-oxomyrist-5-enoyl-CoA + CoA -> pmet_HMR_3237 in the mitochondria. (arm), encoded by HADHA or HADHB or ACAA2.
- (2E)-dodecenoyl-CoA -> pmet_HMR_3239 in the mitochondria. (arm), encoded by ECH1 or ECI1 or ECI2.
- (3Z)-dodecenoyl-CoA -> pmet_HMR_3239_REV in the mitochondria. (reversible) (arm), encoded by ECH1 or ECI1 or ECI2.

Genes: ACADVL, ACADL, ACADM, ACAD9, HADHA, ECHS1, HSD17B10, HADH, HADHB, ACAA2, ECH1, ECI1, ECI2